Phenylalanine, tyrosine and tryptophan biosynthesis in Nostoc sp. PCC 7120 = FACHB-418
Subsystem of Nostoc_sp__PCC_7120_net_KBase_model (jackmeersman/ComputationalBiologyResearch), a genome-scale metabolic model of Nostoc sp. PCC 7120 = FACHB-418. It holds 20 reactions and 32 genes.
The model file names no subsystems; reactions are grouped by the subsystem or pathway that their identifiers have in BiGG, VMH, KEGG or MetaCyc, so a group may be only a fragment of its pathway.

- NADP + Pretyrosine => NADPH + CO2 + L-Tyrosine in the cytosol_0. L arogenate NADP oxidoreductase (EC 1.3.1.78, 1.3.1.79), encoded by ((kb|g.74.peg.481)) or ((kb|g.74.peg.5237)).
- ATP + Shikimate <=> ADP + H+ + 3-phosphoshikimate in the cytosol_0. ATP:shikimate 3-phosphotransferase (EC 2.7.1.71), encoded by kb|g.74.peg.428.
- 3-phosphoshikimate + Phosphoenolpyruvate => 5-O--1-Carboxyvinyl-3-phosphoshikimate + Phosphate in the cytosol_0. Phosphoenolpyruvate 3 phosphoshikimate 5 O 1 carboxyvinyl transferase (EC 2.5.1.19), encoded by unknown gene.
- 5-O--1-Carboxyvinyl-3-phosphoshikimate => Phosphate + Chorismate in the cytosol_0. 5 O 1 Carboxyvinyl 3 phosphoshikimate phosphate lyase chorismate forming (EC 4.2.3.5), encoded by kb|g.74.peg.508.
- L-Glutamine + Chorismate => Pyruvate + L-Glutamate + H+ + Anthranilate in the cytosol_0. Chorismate pyruvate-lyase (amino-accepting) (EC 4.1.3.27), encoded by (kb|g.74.peg.5489 or kb|g.74.peg.6316 or kb|g.74.peg.3415) and (kb|g.74.peg.6316 or kb|g.74.peg.3415 or kb|g.74.peg.6149).
- Anthranilate + PRPP => PPi + H+ + N-5-phosphoribosyl-anthranilate in the cytosol_0. N 5 Phospho D ribosylanthranilate pyrophosphate phosphoribosyl transferase (EC 2.4.2.18), encoded by kb|g.74.peg.6578 or kb|g.74.peg.940 or kb|g.74.peg.6113.
- N-5-phosphoribosyl-anthranilate <=> 1-(2-carboxyphenylamino)-1-deoxyribulose 5-phosphate in the cytosol_0. N-(5-Phospho-beta-D-ribosyl)anthranilate ketol-isomerase (EC 5.3.1.24), encoded by kb|g.74.peg.5155.
- H+ + 1-(2-carboxyphenylamino)-1-deoxyribulose 5-phosphate => H2O + CO2 + Indoleglycerol phosphate in the cytosol_0. 1 2 Carboxyphenylamino 1 deoxy D ribulose 5 phosphate carboxy lyasecyclizing (EC 4.1.1.48), encoded by kb|g.74.peg.6117 or kb|g.74.peg.5983 or kb|g.74.peg.3175.
- Indoleglycerol phosphate <=> Glyceraldehyde3-phosphate + indol in the cytosol_0. 1S 2R 1 C indol 3 ylglycerol 3 phosphate D glyceraldehyde 3 phosphate lyase (EC 4.1.2.8, 4.2.1.20), encoded by ((kb|g.74.peg.6353 or kb|g.74.peg.5879) and (kb|g.74.peg.6646 or kb|g.74.peg.3640)) or ((kb|g.74.peg.4865 or kb|g.74.peg.4406)).
- L-Serine + indol => H2O + L-Tryptophan in the cytosol_0. L serine hydro lyase adding indole L tryptophan forming (EC 4.2.1.122, 4.2.1.20), encoded by ((kb|g.74.peg.5879 or kb|g.74.peg.6353) and (kb|g.74.peg.6646 or kb|g.74.peg.3640)) or ((kb|g.74.peg.4865 or kb|g.74.peg.4406)).
- Chorismate => Prephenate in the cytosol_0. Chorismate pyruvatemutase (EC 5.4.99.5), encoded by kb|g.74.peg.4772.
- NAD + Prephenate => NADH + CO2 + p-hydroxyphenylpyruvate in the cytosol_0. Prephenate:NAD+ oxidoreductase(decarboxylating) (EC 1.3.1.12), encoded by kb|g.74.peg.6217.
- NADP + Prephenate => NADPH + CO2 + p-hydroxyphenylpyruvate in the cytosol_0. Prephenate:NADP+ oxidoreductase(decarboxylating) (EC 1.3.1.13), encoded by kb|g.74.peg.6217.
- H+ + Prephenate => H2O + CO2 + Phenylpyruvate in the cytosol_0. prephenate hydro lyase decarboxylating phenylpyruvate forming (EC 4.2.1.51, 4.2.1.91), encoded by kb|g.74.peg.4618.
- NH3 + Chorismate => H2O + Pyruvate + H+ + Anthranilate in the cytosol_0. chorismate pyruvate lyase amino accepting anthranilate forming (EC 4.1.3.27), encoded by (kb|g.74.peg.3415 or kb|g.74.peg.6316 or kb|g.74.peg.6149) and (kb|g.74.peg.5489 or kb|g.74.peg.6316 or kb|g.74.peg.3415).
- NADP + Shikimate <=> NADPH + H+ + 3-Dehydroshikimate in the cytosol_0. Shikimate NADP 3 oxidoreductase (EC 1.1.1.25, 1.1.1.282), encoded by kb|g.74.peg.1529.
- H2O + Phosphoenolpyruvate + D-Erythrose4-phosphate => Phosphate + DAHP in the cytosol_0. Phosphoenolpyruvate D erythrose 4 phosphate C 1 carboxyvinyltransferase phosphate hydrolysing 2 carboxy 2 oxoethyl forming (EC 2.5.1.54, 4.1.2.15), encoded by (kb|g.74.peg.6163 or kb|g.74.peg.545 or kb|g.74.peg.2440) and (kb|g.74.peg.6375).
- DAHP => Phosphate + 5-Dehydroquinate in the cytosol_0. 2 Dehydro 3 deoxy D arabino heptonate 7 phosphate phosphate lyase cyclyzing (EC 4.2.3.4), encoded by kb|g.74.peg.1388 or kb|g.74.peg.6045.
- 5-Dehydroquinate => H2O + 3-Dehydroshikimate in the cytosol_0. 3-Dehydroquinate hydro-lyase (EC 4.2.1.10), encoded by kb|g.74.peg.2543.
- NAD + Pretyrosine => NADH + CO2 + L-Tyrosine in the cytosol_0. L-arogenate:NAD+ oxidoreductase (EC 1.3.1.43, 1.3.1.79), encoded by kb|g.74.peg.481.

Genes: kb|g.74.peg.6353, kb|g.74.peg.5879, kb|g.74.peg.6646, kb|g.74.peg.3640, kb|g.74.peg.4865, kb|g.74.peg.4406, kb|g.74.peg.481, kb|g.74.peg.5237, kb|g.74.peg.428, kb|g.74.peg.6217, kb|g.74.peg.1388, kb|g.74.peg.6045, kb|g.74.peg.5489, kb|g.74.peg.6316, kb|g.74.peg.3415, kb|g.74.peg.6149, kb|g.74.peg.4772, kb|g.74.peg.1529, kb|g.74.peg.4618, kb|g.74.peg.508, kb|g.74.peg.5155, kb|g.74.peg.6578, kb|g.74.peg.940, kb|g.74.peg.6113, kb|g.74.peg.2543, kb|g.74.peg.6163, kb|g.74.peg.545, kb|g.74.peg.2440, kb|g.74.peg.6375, kb|g.74.peg.6117, kb|g.74.peg.5983, kb|g.74.peg.3175